filtered-Reactions.tbl (DriesClose/Validation-PaRMMoSaHN): PWY-8425
Organism: an organism or community that the file does not name
11 reactions and 3 genes.

1. Acetyl-CoA:acetyl-CoA C-acetyltransferase, EC 2.3.1.16, 2.3.1.9
   2 Acetyl-CoA ⇌ CoA + Acetoacetyl-CoA  (cytosol)
   Genes: KDHFCO_04870 or KDHFCO_10185
   KEGG R00238; MetaNetX MNXR95194

2. (R)-3-Hydroxybutanoyl-CoA:NADP+ oxidoreductase, EC 1.1.1.36
   H+ + NADPH + Acetoacetyl-CoA → NADP + (R)-3-Hydroxybutanoyl-CoA  (cytosol)
   Genes: KDHFCO_09250
   KEGG R01977; MetaNetX MNXR107256

3. (S)-3-Hydroxybutanoyl-CoA:NADP+ oxidoreductase, EC 1.1.1.36
   2 H+ + NADPH + Acetoacetyl-CoA → NADP + 3-Hydroxybutanoyl-CoA  (cytosol)
   Genes: KDHFCO_09250
   KEGG R05576; MetaNetX MNXR109694

4. 3_Hydroxybutyryl_CoA_reductase, EC 1.1.1.36
   NAD + M_3_Hydroxybutyryl_CoA ⇌ 2 H+ + NADH + Acetoacetyl-CoA  (cytosol)
   Genes: KDHFCO_09250

5. butanoyl-CoA:acetyl-CoA C-butanoyltransferase, EC 2.3.1.9, 2.3.1.16
   Acetyl-CoA + Butyryl-CoA ⇌ CoA + 3-Oxohexanoyl-CoA  (cytosol)
   Genes: KDHFCO_04870 or KDHFCO_10185
   KEGG R01177; MetaNetX MNXR95196

6. (3R)-3-Hydroxyacyl-CoA:NADP+ oxidoreductase, EC 1.1.1.36
   H+ + NADPH + 3-Oxohexanoyl-CoA ⇌ NADP + (R)-Hydroxyhexanoyl-CoA  (cytosol)
   Genes: KDHFCO_09250

7. (3R)-3-Hydroxyacyl-CoA:NADP+ oxidoreductase, EC 1.1.1.36
   NADP + (R)-3-Hydroxyacyl-CoA ⇌ H+ + NADPH + 3-Oxoacyl-CoA  (cytosol)
   Genes: KDHFCO_09250
   KEGG R01779; MetaNetX MNXR107165

8. (3R)-3-Hydroxyacyl-CoA:NADP+ oxidoreductase, EC 1.1.1.36
   H+ + NADPH + 3-Oxodecanoyl-CoA ⇌ NADP + (R)-Hydroxydecanoyl-CoA  (cytosol)
   Genes: KDHFCO_09250

9. (R)-Hydroxyacyl-CoA:NADP oxidoreductase, EC 1.1.1.36
   H+ + NADPH + 3-Oxododecanoyl-CoA ⇌ NADP + (R)-3-Hydroxydodecanoyl-CoA  (cytosol)
   Genes: KDHFCO_09250

10. (3R)-3-Hydroxyacyl-CoA:NADP+ oxidoreductase, EC 1.1.1.36
   H+ + NADPH + 3-Oxotetradecanoyl-CoA ⇌ NADP + (R)-3-hydroxytetradecanoyl-coa  (cytosol)
   Genes: KDHFCO_09250

11. (3R)-3-Hydroxyacyl-CoA:NADP+ oxidoreductase, EC 1.1.1.36
   H+ + NADPH + 3-Oxooctanoyl-CoA ⇌ NADP + (R)-Hydroxyoctanoyl-CoA  (cytosol)
   Genes: KDHFCO_09250